AGORA 1.03 Dorea formicigenerans ATCC 27755: Aminosugar metabolism
Organism: Dorea formicigenerans ATCC 27755
14 reactions and 13 genes.

1. N-Acetylneuraminate lyase (ACNML), EC 4.1.3.3
   N-acetylneuraminate → N-acetyl-D-mannosamine + pyruvate  (cytosol)
   Genes: g.1356.peg.2034 or g.1356.peg.2034

2. N-Acetyl-D-Mannosamine Kinase (AMANK), EC 2.7.1.60
   N-acetyl-D-mannosamine + ATP → N-acetyl-D-mannosamine 6-phosphate(2-) + ADP + H+  (cytosol)
   Genes: g.1356.peg.2220

3. N-acetylmannosamine 6-phosphate epimerase (AMANAPEr), EC 5.1.3.9
   N-acetyl-D-mannosamine 6-phosphate(2-) ⇌ N-acetyl-D-glucosamine 6-phosphate(2-)  (cytosol)
   Genes: g.1356.peg.2527

4. Phosphoacetylglucosamine Mutase (ACGAMPM), EC 5.4.2.3
   N-acetyl-D-glucosamine 6-phosphate(2-) ⇌ N-Acetyl-D-glucosamine 1-phosphate  (cytosol)
   Genes: g.1356.peg.2848

5. UDP-N-Acetylglucosamine Diphosphorylase (UAGDP), EC 2.7.7.23
   N-Acetyl-D-glucosamine 1-phosphate + H+ + UTP → Diphosphate + UDP-N-acetyl-alpha-D-glucosamine(2-)  (cytosol)
   Genes: 411461.4.peg.1494

6. UDP-N-acetylglucosamine 2-epimerase (UAG2E), EC 5.1.3.14
   UDP-N-acetyl-alpha-D-glucosamine(2-) ⇌ UDP-N-acetyl-D-mannosamine  (cytosol)
   Genes: unknown gene

7. beta-1,4-N-acetylmannosaminyltransferase (UACMAMAT)
   UDP-N-acetyl-D-mannosamine + Undecaprenyl diphospho N-acetyl-glucosamine ⇌ N-Acetyl-beta-D-mannosaminyl-1,4-N-acetyl-D- glucosaminyldiphosphoundecaprenol + H+ + UDP  (cytosol)
   Genes: unknown gene

8. UDP-N-Acetylglucosamine 4-Epimerase (UAG4E), EC 5.1.3.2, 5.1.3.7
   UDP-N-acetyl-alpha-D-glucosamine(2-) ⇌ UDP-N-acetyl-D-galactosamine(2-)  (cytosol)
   Genes: g.1356.peg.2659

9. UDP-N-acetylglucosamine 1-carboxyvinyltransferase (EC 2.5.1.7) (UAGCVT_r)
   Phosphoenolpyruvate + UDP-N-acetyl-alpha-D-glucosamine(2-) ⇌ phosphate + UDP-N-acetyl-3-O-(1-carboxyvinyl)-D-glucosamine  (cytosol)
   Genes: g.1356.peg.2919

10. N-Acetylglucosamine-6-Phosphate Deacetylase (AGDC), EC 3.5.1.25
   N-acetyl-D-glucosamine 6-phosphate(2-) + H2O → acetate + D-Glucosamine 6-phosphate  (cytosol)
   Genes: g.1356.peg.2432

11. Glucosamine-6-Phosphate Deaminase (G6PDA), EC 3.5.99.6
   D-Glucosamine 6-phosphate + H2O → D-Fructose 6-phosphate + Ammonium  (cytosol)
   Genes: g.1356.peg.1617 or g.1356.peg.2929

12. Glutamine-Fructose-6-Phosphate Transaminase (GF6PTA), EC 2.6.1.16
   D-Fructose 6-phosphate + L-glutamine → D-Glucosamine 6-phosphate + L-glutamate(1-)  (cytosol)
   Genes: 411461.4.peg.2969

13. Hexosaminidase (AHEXASE3), EC 3.2.1.52
   N,N-diacetylchitobiose + H2O ⇌ 2 N-acetyl-D-glucosamine  (cytosol)
   Genes: g.1356.peg.2462

14. UDPgalactopyranose mutase (UDPGALM), EC 5.4.99.9
   UDP-D-galactose(2-) → UDP-D-galacto-1,4-furanose  (cytosol)
   Genes: g.1356.peg.2802